Limonene and pinene degradation in Lactiplantibacillus plantarum WCFS1
Subsystem of LPL_RA4 (Devlin-Moyer/macaw), a genome-scale metabolic model of Lactiplantibacillus plantarum WCFS1. It holds 5 reactions and 2 genes.

- H2O + NAD+ + Perillyl aldehyde => NADH + H+ + Perillic acid in the system. Aldehyde:NAD+ oxidoreductase (EC 1.2.1.3), encoded by lp_0047.
- H2O + (4R,7R)-4-Isopropenyl-7-methyl-2-oxo-oxepanone => (3R)-6-Hydroxy-3-isopropenyl-heptanoate in the system. monoterpene epsilon-lactone hydrolase (EC 3.1.1.83), encoded by lp_0973.
- H2O + (3S,6R)-6-Isopropenyl-3-methyl-2-oxo-oxepanone => (5R)-6-Hydroxy-5-isopropenyl-2-methylhexanoate in the system. isopropenylmethyloxepan-2-one lactonohydrolase (EC 3.1.1.83), encoded by lp_0973.
- H2O + (4S,7R)-4-Isopropenyl-7-methyl-2-oxo-oxepanone => (3S)-6-Hydroxy-3-isopropenyl-heptanoate in the system. 4-isopropenyl-7-methyloxepan-2-one lactonohydrolase (EC 3.1.1.83), encoded by lp_0973.
- H2O + (3S,6S)-6-Isopropenyl-3-methyl-2-oxo-oxepanone => (5S)-6-Hydroxy-5-isopropenyl-2-methylhexanoate in the system. monoterpene epsilon-lactone hydrolase (EC 3.1.1.83), encoded by lp_0973.